Paenibacillus_graminis_C4D1M (opencobra/cobratoolbox): Miscellaneous
Organism: Paenibacillus graminis
3 reactions and 6 genes.

1. Carboxylic Acid Dissociation
   CO2 + H2O <=> H+ + Bicarbonate  (cytosol)
   Genes: g.1267.peg.909 or g.1267.peg.6502 or g.1267.peg.324 or g.1267.peg.3325

2. Inorganic Triphosphatase, EC 3.6.1.25
   H2O + triphosphate(5-) => H+ + phosphate + Diphosphate  (cytosol)

3. Peroxidase (Multiple Substrates), EC 1.11.1.21, 1.11.1.6, 1.11.1.7
   Hydrogen peroxide + methanol => formaldehyde + 2 H2O  (cytosol)
   Genes: g.1267.peg.752 or g.1267.peg.2685